Urea cycle in Escherichia coli 2731150
Subsystem of AGORA2 Escherichia coli 2731150, a genome-scale metabolic model of Escherichia coli 2731150, version 2.01. It holds 9 reactions and 20 genes.

1. N-acetylglutamate synthase, EC 2.3.1.1
   Acetyl-CoA + L-glutamate -> N-acetyl-L-glutamate(2-) + CoA + H+  (cytosol)
   Genes: 1116007.3.3539_1.peg
   MetaNetX MNXR30582

2. Acetylornithine deacetylase, reversible, EC 3.5.1.14, 3.5.1.16
   N(2)-acetyl-L-ornithine + H2O <-> Acetate + Ornithine  (cytosol)
   Genes: 1116007.3.1876.peg or 1116007.3.2365_10.peg or 1116007.3.3363.peg or 1116007.3.4193.peg
   MetaNetX MNXR30607

3. Glycine Amidinotransferase, Cytosolic, EC 2.1.4.1
   L-arginine + Glycine <-> guanidinoacetic acid + Ornithine  (cytosol)
   Genes: WP_001639748.1 or EC2731150_RS06735 or EC2731150_RS15995 or WP_000130189.1 or EC2731150_RS24390 or EC2731150_RS01940
   MetaNetX MNXR100312

4. ornithine carbamoyltransferase, EC 2.1.3.3
   Carbamoyl phosphate + Ornithine <-> L-citrulline + H+ + phosphate  (cytosol)
   Genes: 1116007.3.5193_21.peg
   MetaNetX MNXR51003

5. Ornithine Decarboxylase, EC 4.1.1.17
   H+ + Ornithine -> CO2 + Putrescine  (cytosol)
   Genes: (EC2731150_RS05530 or EC2731150_RS18460 or WP_001735675.1) or (WP_001120711.1 or EC2731150_RS17895)
   Rhea 22967; KEGG R00670; MetaNetX MNXR102209

6. Spermidine Synthase, EC 2.5.1.16
   S-Adenosylmethioninamine + Putrescine -> 5-Methylthioadenosine + H+ + Spermidine  (cytosol)
   Genes: EC2731150_RS02510
   KEGG R01920; MetaNetX MNXR95860

7. N-acetyl-g-glutamyl-phosphate reductase, EC 1.2.1.38
   2-acetamido-5-oxopentanoate + NADP+ + phosphate <-> N-acetyl-L-gamma-glutamyl phosphate(3-) + H+ + NADPH  (cytosol)
   Genes: 1116007.3.4889.peg
   MetaNetX MNXR571

8. Arginase, EC 3.5.3.1
   L-arginine + H2O -> Ornithine + Urea  (cytosol)
   Genes: WP_071598289.1
   Rhea 20572; KEGG R00551; MetaNetX MNXR95945

9. L-Glutamate 5-Semialdehyde Dehydratase (Spontaneous)
   L-Glutamate 5-semialdehyde -> 1-Pyrroline-5-carboxylate + H2O + H+  (cytosol)
   Rhea 28237; KEGG R03314; MetaNetX MNXR99897